Model Exported from COBRA Toolbox (emilpaulitz/PCM): C5-Branched dibasic acid metabolism
Organism: Arabidopsis thaliana
4 reactions and 12 genes.

1. (2R,3S)-3-methylmalate:NAD+ oxidoreductase (R00994), EC 1.1.1.85
   Nicotinamide adenine dinucleotide - reduced + CO2, carbon dioxide + 2 H+, proton + 2-Oxobutanoate ⇌ Nicotinamide adenine dinucleotide + D-erythro-3-Methylmalate  (chloroplast)
   Genes: IMD1 [At5g14200] or IMD3 [At1g31180] or IMD2 [At1g80560]

2. (R)-2-methylmalate hydro-lyase (2-methylmaleate-forming) (R03896), EC 4.2.1.35
   (R)-2-Methylmalate → H2O, water + 2-Methylmaleate  (chloroplast)
   Genes: GRMZM5G840002_T02.CDS or GRMZM2G010044_T03.CDS or GRMZM2G370852_T01.CDS or GRMZM2G010044_T02.CDS or GRMZM2G370852_T03.CDS or GRMZM2G010044_T01.CDS or GRMZM2G010044_T04.CDS or GRMZM5G840002_T03.CDS or GRMZM5G840002_T01.CDS
   Note: Evidence and GPR from Uniprot or BRENDA

3. 2-methylmaleate hydratase; (R03898), EC 4.2.1.35
   H2O, water + 2-Methylmaleate → D-erythro-3-Methylmalate  (chloroplast)
   Genes: GRMZM5G840002_T02.CDS or GRMZM2G370852_T03.CDS or GRMZM2G010044_T01.CDS or GRMZM2G370852_T01.CDS or GRMZM5G840002_T03.CDS or GRMZM5G840002_T01.CDS
   Note: Evidence and GPR from Uniprot or BRENDA

4. rxn05109 (R07399), EC 2.3.3.21
   H2O, water + Pyruvate + [FA0705] CoA 2:0 [Acetyl coenzyme A] + H+, proton → Coenzyme A + (R)-2-Methylmalate  (chloroplast)
   Genes: unknown gene
   Note: Evidence and GPR from Uniprot or BRENDA